One subsystem of . (ModelSEED/MicrobiomeNotebooks), a genome-scale metabolic model of Bacteroides rodentium: 5 reactions and 1 gene.
The model file names no subsystems; reactions are grouped by the subsystem or pathway that their identifiers have in BiGG, VMH, KEGG or MetaCyc, so a group may be only a fragment of its pathway.

- H+ + 4-Carboxymuconolactone -> CO2 + 3-oxoadipate-enol-lactone in the cytosol. 4-Carboxymuconolactone carboxy-lyase (EC 4.1.1.44), encoded by JCDIFE_13860.
- Acetyl-CoA + Glutaryl-CoA -> CoA + 3-Ketopimelyl-CoA in the cytosol. dicarboxylate 3oxoacyl-coa thiolase (c7:0) (EC 2.3.1.-), no gene assigned.
- 3-Ketopimelyl-CoA + NADH + H+ -> 3-Hydroxypimelyl-CoA + NAD in the cytosol. 3-hydroxypimeloyl-CoA:NAD+ oxidoreductase (EC 1.1.1.259), no gene assigned.
- 3-Hydroxypimelyl-CoA -> 6-Carboxyhex-2-enoyl-CoA + H2O in the cytosol. dicarboxylate enoyl-coa hydratase (c7:0) (EC 4.2.1.-), no gene assigned.
- NADH + 6-Carboxyhex-2-enoyl-CoA -> NAD + Pimeloyl-CoA in the cytosol. pimeloyl-CoA:NAD+ oxidoreductase (EC 1.3.1.62), no gene assigned.

Subsystem: Benzoate degradation